Pathway: Ascorbate and aldarate metabolism - Salmonella enterica subsp. enterica serovar Schwarzengrund
KEGG pathway sew00053
Organism: Salmonella enterica subsp. enterica serovar Schwarzengrund (Prokaryotes > Bacteria > Enterobacteria > Salmonella)
Genes are placed on KEGG's reference pathway by orthology. The organism may not use every step.
Class: Metabolism > Carbohydrate metabolism

Ascorbate degradation, ascorbate => D-xylulose-5P (module M00550, complete in this genome)
(1) Ascorbate => L-Ascorbate 6-phosphate. Protein N(pi)-phospho-L-histidine + Ascorbate <=> Protein histidine + L-Ascorbate 6-phosphate (R07671, EC 2.7.1.194). Catalysed by ascorbate PTS system EIIA or EIIAB component: ulaC (SeSA_A4653), SeSA_A2573; ascorbate PTS system EIIB component: SeSA_A2572, ulaB (SeSA_A4652); ascorbate PTS system EIIC component: SeSA_A1037, ulaA (SeSA_A4651), SeSA_A2571.
(2) L-Ascorbate 6-phosphate => 3-Dehydro-L-gulonate 6-phosphate. L-Ascorbate 6-phosphate + H2O <=> 3-Dehydro-L-gulonate 6-phosphate (R07677, EC 3.1.1.-). Catalysed by L-ascorbate 6-phosphate lactonase: SeSA_A4650.
(3) 3-Dehydro-L-gulonate 6-phosphate => L-Xylulose 5-phosphate. 3-Dehydro-L-gulonate 6-phosphate + H+ <=> L-Xylulose 5-phosphate + CO2 (R07125, EC 4.1.1.85). Catalysed by 3-dehydro-L-gulonate-6-phosphate decarboxylase: SeSA_A4654, SeSA_A3873.
(4) L-Xylulose 5-phosphate => L-Ribulose 5-phosphate. L-Ribulose 5-phosphate <=> L-Xylulose 5-phosphate (R03244, EC 5.1.3.22). Catalysed by L-ribulose-5-phosphate 3-epimerase: ulaE (SeSA_A4655), SeSA_A3874.
(5) L-Ribulose 5-phosphate <=> D-Xylulose 5-phosphate (R05850, EC 5.1.3.4). Catalysed by L-ribulose-5-phosphate 4-epimerase: ulaF (SeSA_A4656), araD (SeSA_A3875), araD (SeSA_A0112).

Further reactions
  UDP-glucose => UDP-glucuronate. UDP-glucose + H2O + 2 NAD+ <=> UDP-glucuronate + 2 NADH + 2 H+ (R00286, EC 1.1.1.22). Catalysed by UDPglucose 6-dehydrogenase: ugd (SeSA_A2308).
  beta-D-Glucuronoside => D-Glucuronate. H2O + beta-D-Glucuronoside <=> D-Glucuronate + Alcohol (R01478, EC 3.2.1.31). Catalysed by beta-glucuronidase: SeSA_A3313.
  D-Glucarate <=> 5-Dehydro-4-deoxy-D-glucarate. D-Glucarate <=> 5-Dehydro-4-deoxy-D-glucarate + H2O (R02752, EC 4.2.1.40). Catalysed by glucarate dehydratase: SeSA_A3119.
  5-Dehydro-4-deoxy-D-glucarate <=> 2-Hydroxy-3-oxopropanoate + Pyruvate. 5-Dehydro-4-deoxy-D-glucarate <=> Pyruvate + 2-Hydroxy-3-oxopropanoate (R02754, EC 4.1.2.20). Catalysed by 2-dehydro-3-deoxyglucarate aldolase: garL (SeSA_A3442).
  2-Hydroxy-3-oxopropanoate + Pyruvate <=> 2-Dehydro-3-deoxy-D-glucarate (R03277, EC 4.1.2.20). Catalysed by 2-dehydro-3-deoxyglucarate aldolase: garL.
  D-Glucarate <=> 2-Dehydro-3-deoxy-D-glucarate. D-Glucarate <=> 2-Dehydro-3-deoxy-D-glucarate + H2O (R08056, EC 4.2.1.40). Catalysed by glucarate dehydratase: SeSA_A3119.
  3-Dehydro-L-gulonate <=> (4R,5S)-4,5,6-Trihydroxy-2,3-dioxohexanoate. 3-Dehydro-L-gulonate + NAD+ <=> (4R,5S)-4,5,6-Trihydroxy-2,3-dioxohexanoate + NADH + H+ (R02637, EC 1.1.1.130). Catalysed by 3-dehydro-L-gulonate 2-dehydrogenase: SeSA_A3866.
  3-Dehydro-L-gulonate <=> (4R,5S)-4,5,6-Trihydroxy-2,3-dioxohexanoate. 3-Dehydro-L-gulonate + NADP+ <=> (4R,5S)-4,5,6-Trihydroxy-2,3-dioxohexanoate + NADPH + H+ (R02639, EC 1.1.1.130). Catalysed by 3-dehydro-L-gulonate 2-dehydrogenase: SeSA_A3866.
  D-Galactarate <=> 5-Dehydro-4-deoxy-D-glucarate. D-Galactarate <=> 5-Dehydro-4-deoxy-D-glucarate + H2O (R05608, EC 4.2.1.42). Catalysed by galactarate dehydratase: garD (SeSA_A3444).
  3-Dehydro-L-gulonate => 3-Dehydro-L-gulonate 6-phosphate. 3-Dehydro-L-gulonate + ATP <=> 3-Dehydro-L-gulonate 6-phosphate + ADP (R07127, EC 2.7.1.53). Catalysed by L-xylulokinase: SeSA_A3872.

Modules complete in this genome
  Ascorbate degradation, ascorbate => D-xylulose-5P (M00550)
